bin19.mdl (vicru93/Community-scale-metabolic-modelling-in-AD): Transport, Inner Membrane
Organism: an organism or community that the file does not name
10 reactions and 9 genes.
The model file names no subsystems; reactions are grouped by the subsystem or pathway that their identifiers have in BiGG, VMH, KEGG or MetaCyc, so a group may be only a fragment of its pathway.

1. INSt2r (rxn05316_c0)
   H+ [extracellular space] + Inosine [extracellular space] ⇌ H+ [cytosol] + Inosine [cytosol]
   Genes: bin19.fa_assembly.RAST.CDS.911 and bin19.fa_assembly.RAST.CDS.911_mRNA
   MetaNetX MNXR100850

2. Transport of cytidine, extracellular (rxn05198_c0)
   H+ [extracellular space] + Cytidine [extracellular space] ⇌ H+ [cytosol] + Cytidine [cytosol]
   Genes: bin19.fa_assembly.RAST.CDS.911 and bin19.fa_assembly.RAST.CDS.911_mRNA
   MetaNetX MNXR97044

3. Transport of thymidine, extracellular (rxn05200_c0)
   H+ [extracellular space] + Thymidine [extracellular space] ⇌ H+ [cytosol] + Thymidine [cytosol]
   Genes: bin19.fa_assembly.RAST.CDS.911 and bin19.fa_assembly.RAST.CDS.911_mRNA
   MetaNetX MNXR104818

4. Aspartate-H+ symport (rxn05217_c0)
   L-Aspartate [extracellular space] + H+ [extracellular space] ⇌ L-Aspartate [cytosol] + H+ [cytosol]
   Genes: bin19.fa_assembly.RAST.CDS.1576 and bin19.fa_assembly.RAST.CDS.960
   MetaNetX MNXR96106

5. D-galacturonate transport via proton symport, reversible (rxn05673_c0), EC 2.A.1.14.-
   H+ [extracellular space] + D-Galacturonate [extracellular space] ⇌ H+ [cytosol] + D-Galacturonate [cytosol]
   Genes: bin19.fa_assembly.RAST.CDS.464 and bin19.fa_assembly.RAST.CDS.464_mRNA
   MetaNetX MNXR100020

6. Adenosylcobalamin transport via ABC system (periplasm) (rxn08070_c0), EC 3.6.3.33
   H2O [cytosol] + ATP [cytosol] + Calomide [extracellular space] → ADP [cytosol] + Phosphate [cytosol] + H+ [cytosol] + Calomide [cytosol]
   Genes: bin19.fa_assembly.RAST.CDS.332
   MetaNetX MNXR138018

7. Cob(1)alamin transport via ABC system (periplasm) (rxn08192_c0), EC 3.6.3.33
   H2O [cytosol] + ATP [cytosol] + Cbl [extracellular space] → ADP [cytosol] + Phosphate [cytosol] + H+ [cytosol] + Cbl [cytosol]
   Genes: bin19.fa_assembly.RAST.CDS.746_mRNA and bin19.fa_assembly.RAST.CDS.332 and bin19.fa_assembly.RAST.CDS.746
   MetaNetX MNXR96471, MNXR135737

8. deoxyinosine transport in via proton symport (periplasm) (rxn08343_c0)
   H+ [extracellular space] + Deoxyinosine [extracellular space] ⇌ H+ [cytosol] + Deoxyinosine [cytosol]
   Genes: bin19.fa_assembly.RAST.CDS.911 and bin19.fa_assembly.RAST.CDS.911_mRNA
   MetaNetX MNXR97465

9. deoxyguanosine transport in via proton symport (periplasm) (rxn08323_c0)
   H+ [extracellular space] + Deoxyguanosine [extracellular space] ⇌ H+ [cytosol] + Deoxyguanosine [cytosol]
   Genes: bin19.fa_assembly.RAST.CDS.911 and bin19.fa_assembly.RAST.CDS.911_mRNA
   MetaNetX MNXR97325

10. pyruvate reversible transport via proton symport (rxn05469_c0)
   Pyruvate [extracellular space] + H+ [extracellular space] ⇌ Pyruvate [cytosol] + H+ [cytosol]
   MetaNetX MNXR103385